Folate biosynthesis in Kitasatospora setae (strain ATCC 33774 / DSM 43861 / JCM 3304 / KCC A-0304 / NBRC 14216 / KM-6054)
Subsystem of Path2Models BMID000000141454, a genome-scale metabolic model of Kitasatospora setae (strain ATCC 33774 / DSM 43861 / JCM 3304 / KCC A-0304 / NBRC 14216 / KM-6054). It holds 19 reactions and 23 genes.
The model assigns no subsystems; reactions are grouped by the KEGG pathway of their KEGG reaction, so a group may be only a fragment of its pathway. Arrows are two-way because the pipeline did not curate directions.

reaction | equation | compartment | EC | gene rule | PMID
chorismate:L-glutamine aminotransferase | chorismate(2-) + L-glutamine zwitterion <=> 4-amino-4-deoxychorismate(1-) + L-glutamate | intracellular | 2.6.1.85 | KSE_14650 or MetaCyc_GJFD_1424_MONOMER or MetaCyc_GJFD_1444_MONOMER or MetaCyc_GJFD_3938_MONOMER or MetaCyc_GJFD_7071_MONOMER | -
4-amino-4-deoxychorismate pyruvate-lyase | H(+) + pyruvate + 4-aminobenzoate <=> 4-amino-4-deoxychorismate(1-) | intracellular | 4.1.3.38 | MetaCyc_GJFD_1443_MONOMER | -
Tetrahydrofolyl-[Glu](n):L-glutamate gamma-ligase (ADP-forming) | Tetrahydrofolyl-[Glu](n) + ATP + L-glutamate <=> Tetrahydrofolyl-[Glu](n) + ADP + phosphate | intracellular | 6.3.2.17 | KSE_04510 or KSE_26190 | -
Tetrahydrofolate:L-glutamate gamma-ligase (ADP-forming) | ATP + (6S)-5,6,7,8-tetrahydrofolate + L-glutamate <=> a tetrahydrofolate-glutamate + ADP + phosphate | intracellular | 6.3.2.17 | KSE_04510 or KSE_26190 | -
7,8-dihydropteroate:L-glutamate ligase (ADP-forming) | H(+) + dihydrofolate(2-) + ADP + phosphate <=> ATP + L-glutamate + 7,8-dihydropteroate | intracellular | 6.3.2.12, 6.3.2.17 | KSE_04510 or KSE_26190 or MetaCyc_GJFD_2603_MONOMER | -
2-amino-4-hydroxy-6-hydroxymethyl-7,8-dihydropteridine-diphosphate:4-aminobenzoate 2-amino-4-hydroxydihydropteridine-6-methenyltransferase | 2-Amino-4-hydroxy-6-hydroxymethyl-7,8-dihydropteridine diphosphate + 4-aminobenzoate <=> diphosphate(3-) + 7,8-dihydropteroate | intracellular | 2.5.1.15 | KSE_43860 or KSE_48480 or MetaCyc_GJFD_4385_MONOMER or MetaCyc_GJFD_4848_MONOMER | -
2-amino-4-hydroxy-6-hydroxymethyl-7,8-dihydropteridine:4-aminobenzoate 2-amino-4-hydroxydihydropteridine-6-methenyltransferase | H2O + 7,8-dihydropteroate <=> 4-aminobenzoate + 2-amino-6-(hydroxymethyl)-7,8-dihydropteridin-4-ol | intracellular | 2.5.1.15 | KSE_43860 or KSE_48480 | -
ATP:2-amino-4-hydroxy-6-hydroxymethyl-7,8-dihydropteridine 6'-pyrophosphotransferase | H(+) + 2-Amino-4-hydroxy-6-hydroxymethyl-7,8-dihydropteridine diphosphate + AMP <=> ATP + 2-amino-6-(hydroxymethyl)-7,8-dihydropteridin-4-ol | intracellular | 2.7.6.3 | KSE_43890 or MetaCyc_GJFD_4388_MONOMER | -
2-amino-4-hydroxy-6-(D-erythro-1,2,3-trihydroxypropyl)-7,8-dihydropteridine glycolaldehyde-lyase | 7,8-dihydroneopterin <=> glycolaldehyde + 2-amino-6-(hydroxymethyl)-7,8-dihydropteridin-4-ol | intracellular | 4.1.2.25 | KSE_43880 or MetaCyc_GJFD_4387_MONOMER | -
GTP 8,9-lyase (cyclic pyranopterin monophosphate-forming) | H2O + GTP <=> diphosphate(3-) + cyclic pyranopterin monophosphate hydrate | intracellular | 4.1.99.18 | KSE_45870 or KSE_57010 | -
R09395 | cyclic pyranopterin monophosphate hydrate + 2 a sulfur acceptor <=> Molybdopterin | intracellular | - | KSE_49060 | -
R04638 | H2O + 7,8-dihydroneopterin 3'-triphosphate(4-) <=> H(+) + diphosphate(3-) + 7,8-dihydroneopterin 3'-phosphate(2-) | intracellular | 3.6.1.-, 3.6.1.n4 | - | -
R04621 | phosphate + 7,8-dihydroneopterin <=> 7,8-dihydroneopterin 3'-phosphate(2-) + H2O | intracellular | 3.6.1.- | - | -
2-Amino-4-hydroxy-6-(erythro-1,2,3-trihydroxypropyl) dihydropteridine triphosphate hydrolase | H(+) + H2O + 7,8-dihydroneopterin 3'-triphosphate(4-) <=> 2,5-Diamino-6-(5'-triphosphoryl-3',4'-trihydroxy-2'-oxopentyl)- amino-4-oxopyrimidine | intracellular | 3.5.4.16 | KSE_43830 | -
2,5-Diaminopyrimidine nucleoside triphosphate mutase | H(+) + triaminopyrimidine triphosphate <=> 2,5-Diamino-6-(5'-triphosphoryl-3',4'-trihydroxy-2'-oxopentyl)- amino-4-oxopyrimidine | intracellular | 3.5.4.16 | KSE_43830 | -
GTP 8,9-hydrolase | H(+) + H2O + GTP <=> Formamidopyrimidine nucleoside triphosphate | intracellular | 3.5.4.16 | KSE_43830 | -
formamidopyrimidine nucleoside triphosphate amidohydrolase | H2O + Formamidopyrimidine nucleoside triphosphate <=> 2 H(+) + formate + triaminopyrimidine triphosphate | intracellular | 3.5.4.16 | KSE_43830 | -
2-Amino-4-hydroxy-6-(erythro-1,2,3-trihydroxypropyl) dihydropteridine triphosphate phosphohydrolase (alkaline optimum) | 3 H2O + 7,8-dihydroneopterin 3'-triphosphate(4-) <=> 2 H(+) + 3 phosphate + 7,8-dihydroneopterin | intracellular | 3.1.3.1 | KSE_08030 or KSE_74630 | -
5,6,7,8-tetrahydrofolate:NADP+ oxidoreductase | H(+) + dihydrofolate(2-) + NADPH <=> NADP(+) + (6S)-5,6,7,8-tetrahydrofolate | intracellular | 1.5.1.3 | - | -

Genes: KSE_14650, MetaCyc_GJFD_1424_MONOMER, MetaCyc_GJFD_1444_MONOMER, MetaCyc_GJFD_3938_MONOMER, MetaCyc_GJFD_7071_MONOMER, KSE_04510, KSE_26190, MetaCyc_GJFD_2603_MONOMER, KSE_43860, KSE_48480, MetaCyc_GJFD_4385_MONOMER, MetaCyc_GJFD_4848_MONOMER, KSE_43890, MetaCyc_GJFD_4388_MONOMER, KSE_43880, MetaCyc_GJFD_4387_MONOMER, KSE_43830, KSE_08030, KSE_74630, KSE_45870, KSE_57010, KSE_49060, MetaCyc_GJFD_1443_MONOMER